Glycolysis/gluconeogenesis in Enterococcus faecalis A 3 1
Subsystem of AGORA2 Enterococcus faecalis A 3 1, a genome-scale metabolic model of Enterococcus faecalis A 3 1, version 2.01. It holds 30 reactions and 38 genes.

reaction | equation | compartment | EC | gene rule | PMID
6-phospho-beta-glucosidase | Water + Salicin 6-phosphate => 2-(Hydroxymethyl)phenol + D-Glucose 6-phosphate | cytosol | 3.2.1.86 | WU1_RS04810 or WU1_RS11215 or WU1_RS09725 or WU1_RS04905 or WU1_RS10605 or WU1_RS14725 or WU1_RS04815 | -
alpha-D-Glucose 6-phosphate ketol-isomerase | D-Glucose 6-phosphate <=> beta-D-glucose 6-phosphate | cytosol | 5.3.1.9 | WU1_RS10630 | -
beta-D-Glucose 6-phosphate ketol-isomerase | beta-D-glucose 6-phosphate <=> D-Fructose 6-phosphate | cytosol | 5.3.1.9 | WU1_RS10630 | -
Phosphofructokinase | ATP + D-Fructose 6-phosphate => ADP + D-Fructose 1,6-bisphosphate + proton | cytosol | 2.7.1.11 | 1169246.3.961_22.peg | -
Fructose-Bisphosphate Aldolase | D-Fructose 1,6-bisphosphate <=> Dihydroxyacetone phosphate + Glyceraldehyde 3-phosphate | cytosol | 4.1.2.13 | 1169246.3.1162_5.peg | -
Triose-Phosphate Isomerase | Dihydroxyacetone phosphate <=> Glyceraldehyde 3-phosphate | cytosol | 5.3.1.1 | 1169246.3.1810_45.peg | -
Glyceraldehyde-3-Phosphate Dehydrogenase | Glyceraldehyde 3-phosphate + Nicotinamide adenine dinucleotide + hydrogenphosphate <=> 3-Phospho-D-glyceroyl phosphate + proton + Nicotinamide adenine dinucleotide - reduced | cytosol | 1.2.1.12, 1.2.1.59 | 1169246.3.1452_11.peg | -
Phosphoglycerate Kinase | 3-Phospho-D-glycerate + ATP <=> 3-Phospho-D-glyceroyl phosphate + ADP | cytosol | 2.7.2.3 | 1169246.3.1811_30.peg | -
Fructose-Bisphosphatase | D-Fructose 1,6-bisphosphate + Water => D-Fructose 6-phosphate + hydrogenphosphate | cytosol | 3.1.3.11 | 1169246.3.1426_9.peg | -
Glucose-6-Phosphate Isomerase | D-Glucose 6-phosphate <=> D-Fructose 6-phosphate | cytosol | 5.3.1.9 | 1169246.3.1410_27.peg | -
phosphoglucomutase | beta D-Glucose 1-phosphate <=> beta-D-glucose 6-phosphate | cytosol | 5.4.2.2 | WU1_RS07830 or WU1_RS17940 | -
Phosphoglucomutase | D-Glucose 1-phosphate <=> D-Glucose 6-phosphate | cytosol | 5.4.2.2, 5.4.2.5, 5.4.2.8 | - | -
Salicin 6 phosphate glucohydrolase | Water + Salicin 6-phosphate => 2-(Hydroxymethyl)phenol + beta-D-glucose 6-phosphate | cytosol | 3.2.1.86 | WU1_RS04815 or WU1_RS14725 or WU1_RS11215 or WU1_RS04810 or WU1_RS10605 or WU1_RS04905 or WU1_RS09725 | -
Arbutin 6-phosphate glucohydrolase | Arbutin 6-phosphate + Water => D-Glucose 6-phosphate + Hydroquinone | cytosol | 3.2.1.86 | WU1_RS04810 or WU1_RS11215 or WU1_RS09725 or WU1_RS04905 or WU1_RS10605 or WU1_RS14725 or WU1_RS04815 | -
Arbutin 6-phosphate glucohydrolase | Arbutin 6-phosphate + Water => beta-D-glucose 6-phosphate + Hydroquinone | cytosol | 3.2.1.86 | WU1_RS14725 or WU1_RS04815 or WU1_RS09725 or WU1_RS04905 or WU1_RS10605 or WU1_RS11215 or WU1_RS04810 | -
Acetyl Coenzyme A Synthetase | Acetate + ATP + Coenzyme A => Acetyl-CoA + AMP + Diphosphate | cytosol | 6.2.1.1 | - | -
pyruvate dehydrogenase (dihydrolipoamide) reversible | S-Acetyldihydrolipoamide + Coenzyme A <=> Acetyl-CoA + dihydrolipoamide | cytosol | 2.3.1.12 | WU1_RS10330 | -
pyruvate dehydrogenase (dihydrolipoamide dehydrogenase) | dihydrolipoamide + Nicotinamide adenine dinucleotide => proton + lipoamide + Nicotinamide adenine dinucleotide - reduced | cytosol | 1.8.1.4 | WU1_RS11470 or WU1_RS10335 or WU1_RS16595 | -
alcohol dehydrogenase (ethanol) | Ethanol + Nicotinamide adenine dinucleotide <=> Acetaldehyde + proton + Nicotinamide adenine dinucleotide - reduced | cytosol | 1.1.1.1, 1.1.1.71 | WU1_RS07550 or WU1_RS11350 | -
6-phospho-beta-glucosidase | 6-Phospho-beta-D-glucosyl-(1,4)-D-glucose + Water => D-Glucose 6-phosphate + D-glucose | cytosol | 3.2.1.86 | WU1_RS04905 or WU1_RS10605 or WU1_RS09725 or WU1_RS04810 or WU1_RS11215 or WU1_RS04815 or WU1_RS14725 | -
aldose 1-epimerase (glucose), reversible | beta D-glucose <=> D-glucose | cytosol | 5.1.3.3 | WU1_RS08790 or WU1_RS07825 | -
Hexokinase (D-Glucose:ATP) | ATP + D-glucose => ADP + D-Glucose 6-phosphate + proton | cytosol | 2.7.1.1, 2.7.1.2 | WU1_RS15625 | -
Enolase | D-Glycerate 2-phosphate <=> Water + Phosphoenolpyruvate | cytosol | 4.2.1.11 | 1169246.3.1809_3.peg | -
Pyruvate Kinase | ADP + proton + Phosphoenolpyruvate => ATP + Pyruvate | cytosol | 2.7.1.40 | 1169246.3.962_36.peg | -
L-Lactate Dehydrogenase | L-lactate + Nicotinamide adenine dinucleotide <=> proton + Nicotinamide adenine dinucleotide - reduced + Pyruvate | cytosol | 1.1.1.27 | WU1_RS06230 or WU1_RS04655 | -
Pyruvate,phosphate dikinase. | ATP + hydrogenphosphate + Pyruvate => AMP + proton + Phosphoenolpyruvate + Diphosphate | cytosol | 2.7.9.1 | WU1_RS08190 | -
fructose-1-phosphate kinase | ATP + D-Fructose 1-phosphate => ADP + D-Fructose 1,6-bisphosphate + proton | cytosol | 2.7.1.56 | (WU1_RS06510 or WU1_RS12170 or WU1_RS05605) and (WU1_RS06510 or WU1_RS06630) | -
ATPD-glucose 6-phosphotransferase | ATP + beta D-glucose => ADP + beta-D-glucose 6-phosphate + proton | cytosol | 2.7.1.1 | WU1_RS15625 | -
Phosphofructokinase | ATP + D-Tagatose 6-phosphate => ADP + proton + D-Tagatose 1,6-biphosphate | cytosol | 2.7.1.11 | ((WU1_RS05605 or WU1_RS12170 or WU1_RS06510) and (WU1_RS06630 or WU1_RS06510)) or WU1_RS08290 | -
Phosphoglycerate Mutase | D-Glycerate 2-phosphate <=> 3-Phospho-D-glycerate | cytosol | 5.4.2.1, 5.4.2.11, 5.4.2.12 | 1169246.3.170_33.peg or 1169246.3.486_33.peg | -